Dioxin degradation in Listeria monocytogenes SLCC2540
Subsystem of Path2Models BMID000000142577, a genome-scale metabolic model of Listeria monocytogenes SLCC2540. It holds 2 reactions and 2 genes.
The model assigns no subsystems; reactions are grouped by the KEGG pathway of their KEGG reaction, so a group may be only a fragment of its pathway. Arrows are two-way because the pipeline did not curate directions.

- H(+) + NADH(2-) + acetyl-CoA(4-) <-> CoA + acetaldehyde + NAD(+) in the intracellular. acetaldehyde:NAD+ oxidoreductase (CoA-acetylating) (EC 1.2.1.10), encoded by LMOSLCC2540_1714.
- (3E)-2-oxohex-3-enedioate <-> (3E)-2-oxohex-3-enedioate in the intracellular. R03966 (EC 5.3.2.-, 5.3.2.6), encoded by LMOSLCC2540_2598.